Path2Models BMID000000141511: Lysine biosynthesis
Organism: Lactococcus lactis subsp. cremoris (strain MG1363)
15 reactions and 14 genes.
The model assigns no subsystems; reactions are grouped by the KEGG pathway of their KEGG reaction, so a group may be only a fragment of its pathway. Arrows are two-way because the pipeline did not curate directions.

1. ATP:L-aspartate 4-phosphotransferase (MNXR861_i), EC 2.7.2.4
   ATP + L-aspartate(1-) <-> 4-phosphonato-L-aspartic acid(2-) + ADP  (intracellular)
   Genes: llmg_1820

2. L-Aspartate-4-semialdehyde:NADP+ oxidoreductase (phosphorylating) (MNXR832_i), EC 1.2.1.11
   H(+) + 4-phosphonato-L-aspartic acid(2-) + NADPH <-> L-aspartate 4-semialdehyde + NADP(+) + phosphate  (intracellular)
   Genes: llmg_0871

3. L-Homoserine:NAD+ oxidoreductase (MNXR3044_i), EC 1.1.1.3
   H(+) + NADH(2-) + L-aspartate 4-semialdehyde <-> L-homoserine zwitterion + NAD(+)  (intracellular)
   Genes: llmg_1332

4. L-homoserine:NADP+ oxidoreductase (MNXR3045_i), EC 1.1.1.3
   H(+) + L-aspartate 4-semialdehyde + NADPH <-> L-homoserine zwitterion + NADP(+)  (intracellular)
   Genes: llmg_1332

5. 2,3,4,5-Tetrahydrodipicolinate:NADP+ oxidoreductase (MNXR1556_i), EC 1.3.1.26
   H(+) + NADPH + (S)-2,3-dihydrodipicolinate <-> (S)-2,3,4,5-tetrahydrodipicolinate(2-) + NADP(+)  (intracellular)
   Genes: llmg_0940

6. 2,3,4,5-Tetrahydrodipicolinate:NAD+ oxidoreductase (MNXR15595_i), EC 1.3.1.26
   H(+) + NADH(2-) + (S)-2,3-dihydrodipicolinate <-> (S)-2,3,4,5-tetrahydrodipicolinate(2-) + NAD(+)  (intracellular)
   Genes: llmg_0940

7. Succinyl-CoA:2,3,4,5-tetrahydropyridine-2,6-dicarboxylate N-succinyltransferase (MNXR5036_i), EC 2.3.1.117
   H2O + (S)-2,3,4,5-tetrahydrodipicolinate(2-) + succinyl-CoA(5-) <-> CoA + L-2-succinylamino-6-oxoheptanedioate(3-)  (intracellular)
   Genes: llmg_0291

8. L-aspartate-4-semialdehyde hydro-lyase [adding pyruvate and cyclizing; (2S,4S)-4-hydroxy-2,3,4,5-tetrahydrodipicolinate-forming] (MNXR61396_i), EC 4.3.3.-, 4.3.3.7
   pyruvate + L-aspartate 4-semialdehyde <-> H(+) + H2O + (4S)-4-hydroxy-2,3,4,5-tetrahydro-(2S)-dipicolinate  (intracellular)
   Genes: llmg_0874

9. UDP-N-acetylmuramoyl-L-alanyl-D-glutamyl-meso-2,6-diaminoheptanedioate:D-alanyl-D-alanine ligase(ADP-forming) (MNXR5251_i), EC 6.3.2.10, 6.3.2.15
   H(+) + UDP-N-acetylmuramoyl-L-alanyl-D-glutamyl-6-carboxy-L-lysyl-D-alanyl-D-alanine + ADP + phosphate <-> UDP-N-acetylmuramoyl-L-alanyl-D-gamma-glutamyl-meso-2,6-diaminoheptanedioate(4-) + ATP + D-alanyl-D-alanine  (intracellular)
   Genes: llmg_0361

10. UDP-N-acetylmuramoyl-L-alanyl-D-glutamate:(L)-meso-2,6-diaminoheptanedioate gamma-ligase (ADP-forming) (MNXR5186_i), EC 6.3.2.13
   H(+) + UDP-N-acetylmuramoyl-L-alanyl-D-gamma-glutamyl-meso-2,6-diaminoheptanedioate(4-) + ADP + phosphate <-> ATP + meso-2,6-diaminopimelic acid dizwitterion + UDP-N-acetylmuramoyl-L-alanyl-D-glutamate(4-)  (intracellular)
   Genes: llmg_1465 or llmg_1989

11. meso-2,6-diaminoheptanedioate carboxy-lyase (L-lysine-forming) (MNXR1430_i), EC 4.1.1.20
   H(+) + meso-2,6-diaminopimelic acid dizwitterion <-> CO(2) + L-lysinium(1+)  (intracellular)
   Genes: llmg_1185

12. R04467 (MNXR36038_i), EC 2.6.1.-
   (S)-2-acetamido-6-oxopimelate(2-) + L-glutamate <-> N-acetyl-LL-2,6-diaminopimelate(1-) + 2-oxoglutarate  (intracellular)
   Genes: llmg_0066

13. N6-Acetyl-LL-2,6-diaminoheptanedioate amidohydrolase (MNXR6536_i), EC 3.5.1.47
   acetate + (2S,6S)-2,6-diaminopimelic acid dizwitterion <-> N-acetyl-LL-2,6-diaminopimelate(1-) + H2O  (intracellular)
   Genes: llmg_0292

14. N-Succinyl-LL-2,6-diaminoheptanedioate amidohydrolase (MNXR4792_i), EC 3.5.1.18
   succinate(2-) + (2S,6S)-2,6-diaminopimelic acid dizwitterion <-> N-(3-carboxylatopropionyl)-LL-2,6-diaminopimelate(2-) + H2O  (intracellular)
   Genes: llmg_1706

15. 2-Hydroxybutane-1,2,4-tricarboxylate hydro-lyase (MNXR3441_i), EC 4.2.1.114, 4.2.1.36, 4.2.1.79
   H2O + but-1-ene-1,2,4-tricarboxylate <-> (2R)-homocitrate  (intracellular)
   Genes: llmg_0636